One subsystem of 1017.4 (emmamglass/ProbioticsAndWomensHealth), a genome-scale metabolic model of Capnocytophaga gingivalis: 13 reactions and 16 genes.
The model file names no subsystems; reactions are grouped by the subsystem or pathway that their identifiers have in BiGG, VMH, KEGG or MetaCyc, so a group may be only a fragment of its pathway.
Gene identifiers with a prefix, such as cgh:CGC50_05595, appear to be sequence matches in KEGG and can belong to other species.

1. Udp-2,3-Diacylglucosamine Pyrophosphatase, EC 3.6.1.54
   H2O + UDP-2,3-bis(3-hydroxytetradecanoyl)glucosamine → 2 H+ + UMP + Lipid X  (cytosol)
   Genes: cgh:CGC50_05595

2. Udp-2,3-Bis(3-Hydroxytetradecanoyl)Glucosamine:2,3-Bis-(3-Hydroxytetradecanoyl)-Alpha-D-Glucosaminyl-1-Phosphate 2,3-Bis(3-Hydroxytetradecanoyl)-Glucosaminyltransferase, EC 2.4.1.182
   Lipid X + UDP-2,3-bis(3-hydroxytetradecanoyl)glucosamine ⇌ Lipid A disaccharide + UDP  (cytosol)
   Genes: cgh:CGC50_03910 or bacc:BRDCF_p905

3. Lipid-A 4'-Kinase, EC 2.7.1.130
   ATP + Lipid A disaccharide ⇌ ADP + Lipid IV(A) + H+  (cytosol)
   Genes: cgh:CGC50_10290

4. Cmp-3-Deoxy-D-Manno-Oct-2-Ulosonate:Lipid Iva 3-Deoxy-D-Manno-Oct-2-Ulosonate Transferase, EC 2.4.99.12
   CMP-KDO + Lipid IV(A) ⇌ KDO-lipid IV(A) + CMP + H+  (cytosol)
   Genes: cgh:CGC50_03165 or hor:Hore_18890

5. Cmp-3-Deoxy-D-Manno-Oct-2-Ulosonate:(Kdo)-Lipid Iva 3-Deoxy-D-Manno-Oct-2-Ulosonate Transferase, EC 2.4.99.13
   CMP-KDO + KDO-lipid IV(A) ⇌ kdo2-lipid iva + CMP + H+  (cytosol)
   Genes: cgh:CGC50_03165 or hor:Hore_18890

6. LAUROYLACYLTRAN-RXN, EC 2.3.1.-, 2.3.1.241
   kdo2-lipid iva + Dodecanoyl-ACP ⇌ Lauroyl-KDO2-lipid IV(A) + ACP  (cytosol)
   Genes: cgh:CGC50_11740 or geo:Geob_1904

7. Endotoxin Synthesis (myristoyl transferase), EC 2.3.1.-
   kdo2-lipid a + ACP ⇌ Lauroyl-KDO2-lipid IV(A) + Myristoyl-ACP  (cytosol)
   Genes: btrh:F543_17070

8. (R)-3-Hydroxytetradecanoly-[Acyl-Carrier-Protein]:Udp-N-Acetyl-Glucosamine 3-O-(3-Hydroxytetradecanoyl)Transferase, EC 2.3.1.129
   UDP-N-acetylglucosamine + HMA + H+ ⇌ UDP-3-O-(beta-hydroxymyristoyl)-N-acetylglucosamine + ACP  (cytosol)
   Genes: cgh:CGC50_03065

9. LpxC deacetylase, EC 3.5.1.108
   H2O + UDP-3-O-(beta-hydroxymyristoyl)-N-acetylglucosamine ⇌ Acetate + UDP-3-O-(beta-hydroxymyristoyl)-D-glucosamine  (cytosol)
   Genes: cgh:CGC50_03060

10. (3R)-3-Hydroxymyristoyl-[Acyl-Carrier Protein]:Udp-3-O-[(3R)-3-Hydroxymyristoyl]-Alpha-D-Glucosamine N-Acetyltransferase, EC 2.3.1.191
   UDP-2,3-bis(3-hydroxytetradecanoyl)glucosamine + ACP ⇌ UDP-3-O-(beta-hydroxymyristoyl)-D-glucosamine + HMA  (cytosol)
   Genes: cgh:CGC50_03050 or cgh:CGC50_13470

11. 2-Dehydro-3-deoxy-D-octonate-8-phosphate, EC 2.5.1.55, 4.1.2.16
   D-Arabinose5-phosphate + H2O + Phosphoenolpyruvate → Phosphate + 3-Deoxy-D-manno-octulosonate8-phosphate  (cytosol)
   Genes: cgh:CGC50_09635

12. 3-Deoxy-Manno-Octulosonate-8-Phosphatase, EC 3.1.3.45
   3-Deoxy-D-manno-octulosonate8-phosphate + H2O → Phosphate + KDO  (cytosol)
   Genes: cgh:CGC50_03845

13. CTP:3-deoxy-D-manno-octulosonate cytidylyltransferase, EC 2.7.7.38
   KDO + CTP → CMP-KDO + PPi + H+  (cytosol)
   Genes: cgh:CGC50_10730

Genes: cgh:CGC50_03065, cgh:CGC50_10290, cgh:CGC50_03050, cgh:CGC50_13470, cgh:CGC50_03910, bacc:BRDCF_p905, cgh:CGC50_03165, hor:Hore_18890, cgh:CGC50_11740, geo:Geob_1904, cgh:CGC50_03060, cgh:CGC50_10730, cgh:CGC50_05595, cgh:CGC50_03845, cgh:CGC50_09635, btrh:F543_17070

Subsystem: Lipopolysaccharide biosynthesis